AGORA2 Kluyvera intermedia NBRC 102594 ATCC 33110: Vitamin B12 metabolism
Organism: Kluyvera intermedia NBRC 102594 ATCC 33110
25 reactions and 15 genes.
Reactions are grouped by the subsystem they have in other AGORA2 strains.

- ATP + Cobinamide + proton <-> Adenosyl cobinamide + triphosphate(5-) in the cytoplasm. Cobinamide adenyltransferase (EC 2.5.1.17), encoded by KIN01S_RS06525. MetaNetX MNXR81868.
- Adenosyl cobinamide + ATP -> Adenosyl cobinamide phosphate + ADP + proton in the cytoplasm. Adenosyl cobinamide kinase (EC 2.7.1.156), encoded by KIN01S_RS16800. MetaNetX MNXR81559.
- Adenosyl cobinamide phosphate + GTP + proton -> Adenosine-GDP-cobinamide + Diphosphate in the cytoplasm. Adenosyl cobinamide phosphate guanyltransferase (EC 2.7.1.156), encoded by KIN01S_RS16800. MetaNetX MNXR356.
- Adenosine-GDP-cobinamide + N1-(alpha-D-ribosyl)-5,6-dimethylbenzimidazole -> Adenosylcobalamin + GMP + proton in the cytoplasm. Adenosylcobalamin 5-phosphate synthase (EC 3.1.3.73), encoded by KIN01S_RS16795. MetaNetX MNXR81563.
- Adenosyl cobinamide + GTP -> Adenosyl cobinamide phosphate + GDP + proton in the cytoplasm. Adenosyl cobinamide kinase (GTP) (EC 2.7.1.156), encoded by KIN01S_RS16800. MetaNetX MNXR85460.
- cobalt-precorrin 8 <-> Cobyrinate in the cytoplasm. precorrin-8X methylmutase (EC 5.4.1.2), encoded by KIN01S_RS03080. MetaNetX MNXR82041.
- 2 S-Adenosyl-L-methionine + Coproporphyrinogen III -> 2 Carbon dioxide + 2 5-Deoxyadenosine + 2 L-methionine + Protoporphyrinogen IX in the cytoplasm. Oxygen Independent coproporphyrinogen-III oxidase (EC 1.3.99.22), encoded by KIN01S_RS11800. MetaNetX MNXR1273.
- 3 Fumarate + Protoporphyrinogen IX -> Protoporphyrin + 3 Succinate in the cytoplasm. protoporphyrinogen oxidase (anaerobic) (EC 1.3.3.4), encoded by KIN01S_RS14540. MetaNetX MNXR69778.
- ATP + Cob(I)yrinate a,c diamide + proton -> Adenosyl cobyrinate diamide + triphosphate(5-) in the cytoplasm. cob(I)yrinic acid a,c-diamide adenosyltransferase (EC 2.5.1.17), encoded by KIN01S_RS06525. MetaNetX MNXR82082.
- Adenosyl cobyrinate diamide + 4 ATP + 4 L-glutamine + 4 Water -> adenosyl-cobyric acid + 4 ADP + 4 L-glutamate + 4 proton + 4 hydrogenphosphate in the cytoplasm. adenosylcobyric acid synthase (glutamine-hydrolysing) (EC 6.3.5.10), encoded by KIN01S_RS03150. MetaNetX MNXR81554.
- adenosyl-cobyric acid + 1-Aminopropan-2-ol + ATP -> Adenosyl cobinamide + ADP + proton + hydrogenphosphate in the cytoplasm. adenosylcobinamide-phosphate synthase (EC 6.3.1.10), encoded by KIN01S_RS03075. MetaNetX MNXR81553.
- adenosyl-cobyric acid + D-1-Aminopropan-2-ol O-phosphate + ATP -> Adenosyl cobinamide phosphate + ADP + proton + hydrogenphosphate in the cytoplasm. adenosylcobinamide-phosphate synthase (EC 6.3.1.10), encoded by KIN01S_RS03075. MetaNetX MNXR469.
- S-Adenosyl-L-methionine + Precorrin 3B -> S-Adenosyl-L-homocysteine + 3 proton + Precorrin 4 in the cytoplasm. precorrin-3B C17-methyltransferase (EC 2.1.1.131), encoded by KIN01S_RS03110. MetaNetX MNXR4114.
- S-Adenosyl-L-methionine + Precorrin 1 <-> S-Adenosyl-L-homocysteine + dihydrosirohydrochlorin in the cytoplasm. S adenosyl L methionine precorrin 1 C methyltransferase, encoded by KIN01S_RS09455. MetaNetX MNXR6043.
- S-Adenosyl-L-methionine + Uroporphyrinogen III <-> S-Adenosyl-L-homocysteine + proton + Precorrin 1 in the cytoplasm. S adenosyl L methionine uroporphyrinogen III C methyltransferase, encoded by KIN01S_RS09455. MetaNetX MNXR5475.
- S-Adenosyl-L-methionine + dihydrosirohydrochlorin -> S-Adenosyl-L-homocysteine + proton + Precorrin 3 A in the cytoplasm. precorrin-2 C20-methyltransferase (EC 2.1.1.130), encoded by KIN01S_RS03125. MetaNetX MNXR4115.
- S-Adenosyl-L-methionine + Precorrin 4 -> S-Adenosyl-L-homocysteine + proton + Precorrin 5 in the cytoplasm. precorrin-4 C11-methyltransferase (EC 2.1.1.133), encoded by KIN01S_RS03100. MetaNetX MNXR4113.
- proton + Precorrin 8 -> Hydrogenobyrinate in the cytoplasm. precorrin-8X methylmutase (EC 5.4.1.2), encoded by KIN01S_RS03080. MetaNetX MNXR83577.
- N1-(5-Phospho-alpha-D-ribosyl)-5,6-dimethylbenzimidazole + Water -> hydrogenphosphate + N1-(alpha-D-ribosyl)-5,6-dimethylbenzimidazole in the cytoplasm. alpha-ribazole 5-phosphate phosphatase (EC 3.1.3.-), encoded by KIN01S_RS08215. MetaNetX MNXR4671.
- Co2+ + sirohydrochlorin -> cobalt-precorrin 2 + proton in the cytoplasm. sirohydrochlorin cobaltochelatase, irreversible (EC 4.99.1.3), encoded by KIN01S_RS03120. MetaNetX MNXR85382.
- S-Adenosyl-L-methionine + cobalt-precorrin 2 -> S-Adenosyl-L-homocysteine + cobalt-precorrin 3 + proton in the cytoplasm. precorrin-2 C20-methyltransferase (EC 2.1.1.130), encoded by KIN01S_RS03125. MetaNetX MNXR82029.
- S-Adenosyl-L-methionine + cobalt-precorrin 3 -> S-Adenosyl-L-homocysteine + cobalt-precorrin 4 in the cytoplasm. precorrin-3B C17-methyltransferase (EC 2.1.1.131), encoded by KIN01S_RS03110. MetaNetX MNXR68567.
- S-Adenosyl-L-methionine + cobalt-precorrin 4 -> S-Adenosyl-L-homocysteine + cobalt-precorrin 5 + proton in the cytoplasm. precorrin-4 C11-methyltransferase (EC 2.1.1.133), encoded by KIN01S_RS03100. MetaNetX MNXR68568.
- Fe2+ + sirohydrochlorin -> 3 proton + Siroheme in the cytoplasm. sirohydrochlorin ferrochelatase (EC 2.1.1.107, 1.3.1.76, 4.99.1.4), encoded by KIN01S_RS03120 or KIN01S_RS09455. MetaNetX MNXR69900.
- proton + L-Threonine O-3-phosphate -> D-1-Aminopropan-2-ol O-phosphate + Carbon dioxide in the cytoplasm. threonine-phosphate decarboxylase (EC 4.1.1.81), encoded by KIN01S_RS03060. MetaNetX MNXR5061.

Genes: KIN01S_RS16800, KIN01S_RS03075, KIN01S_RS03150, KIN01S_RS16795, KIN01S_RS06525, KIN01S_RS03125, KIN01S_RS03110, KIN01S_RS03100, KIN01S_RS03080, KIN01S_RS11800, KIN01S_RS09455, KIN01S_RS14540, KIN01S_RS08215, KIN01S_RS03120, KIN01S_RS03060